ABC transporters - Legionella pneumophila subsp. pneumophila HL06041035 (serogroup 1)
KEGG pathway lph02010
Organism: Legionella pneumophila subsp. pneumophila HL06041035 (serogroup 1) (Prokaryotes > Bacteria > other Gammaproteobacteria > Legionella)
Projected from a reference pathway through KEGG orthologs, so not all of it need apply to this organism.
Class: Environmental Information Processing > Membrane transport

[Interactions and regulation (reference wiring, genes placed by orthology)]
Lipopolysaccharide is linked to the complex of wzt + wzm (relation type not given).
Spermidine/Putrescine is linked to the complex of potA + potB + potC + potD (relation type not given).
Lipoprotein is linked to the complex of lolD + lolE/LPV_0978 [lolC_E_F] (relation type not given).
Lipopolysaccharide is linked to the complex of lptB + LPV_2968 [lptG] + LPV_2969 [lptF] (relation type not given).
Heme is linked to the complex of ccmA + ccmB + ccmC (relation type not given).
D-Methionine is linked to the complex of metN + metI + metQ (relation type not given).
Phospholipid is linked to the complex of yrbF/LPV_2350 [mlaF] + yrbE/LPV_2351 [mlaE] + LPV_0971 [mlaC] + yrbD/LPV_2349 [mlaD] + LPV_0972 [mlaB] (relation type not given).
sn-Glycerol 3-phosphate is linked to the complex of ugpC + ugpE + ugpA + ugpB (relation type not given).

[Genes]
yrbF (LPV_0968): phospholipid/cholesterol/gamma-HCH transport system ATP-binding protein [K02065]
LPV_2350: phospholipid/cholesterol/gamma-HCH transport system ATP-binding protein [K02065]
yrbE (LPV_0969): phospholipid/cholesterol/gamma-HCH transport system permease protein [K02066]
LPV_2351: phospholipid/cholesterol/gamma-HCH transport system permease protein [K02066]
yrbD (LPV_0970): phospholipid/cholesterol/gamma-HCH transport system substrate-binding protein [K02067]
LPV_2349: phospholipid/cholesterol/gamma-HCH transport system substrate-binding protein [K02067]
metN (LPV_2105): D-methionine transport system ATP-binding protein [K02071]
metI (LPV_2106): D-methionine transport system permease protein [K02072]
metQ (LPV_2107): D-methionine transport system substrate-binding protein [K02073]
ccmA (LPV_0985): heme exporter protein A [K02193; EC 7.6.2.5]
ccmB (LPV_0987): heme exporter protein B [K02194]
ccmC (LPV_0989): heme exporter protein C [K02195]
ccmD (LPV_0990): heme exporter protein D [K02196]
ugpB (LPV_2546): sn-glycerol 3-phosphate transport system substrate-binding protein [K05813]
ugpA (LPV_1998): sn-glycerol 3-phosphate transport system permease protein [K05814]
ugpE (LPV_1997): sn-glycerol 3-phosphate transport system permease protein [K05815]
ugpC (LPV_1996): sn-glycerol 3-phosphate transport system ATP-binding protein [K05816; EC 7.6.2.10]
lptB (LPV_0963): lipopolysaccharide export system ATP-binding protein [K06861; EC 7.5.2.5]
LPV_2969: lipopolysaccharide export system permease protein [K07091]
LPV_0972: phospholipid transport system transporter-binding protein [K07122]
LPV_0971: phospholipid transport system substrate-binding protein [K07323]
wzm (LPV_0902): homopolymeric O-antigen transport system permease protein [K09690]
wzt (LPV_0903): homopolymeric O-antigen transport system ATP-binding protein [K09691; EC 7.5.2.14]
LPV_0978: lipoprotein-releasing system permease protein [K09808]
lolE (LPV_2558): lipoprotein-releasing system permease protein [K09808]
lolD (LPV_0977): lipoprotein-releasing system ATP-binding protein [K09810; EC 7.6.2.-]
lolD (LPV_2557): lipoprotein-releasing system ATP-binding protein [K09810; EC 7.6.2.-]
ftsX (LPV_3012): cell division transport system permease protein [K09811]
ftsE (LPV_3013): cell division transport system ATP-binding protein [K09812]
potD (LPV_1290): spermidine/putrescine transport system substrate-binding protein [K11069]
potC (LPV_1291): spermidine/putrescine transport system permease protein [K11070]
potB (LPV_1293): spermidine/putrescine transport system permease protein [K11071]
potA (LPV_1294): spermidine/putrescine transport system ATP-binding protein [K11072; EC 7.6.2.11]
msbA (LPV_2091): ATP-binding cassette, subfamily B, bacterial MsbA [K11085; EC 7.5.2.6]
LPV_2968: lipopolysaccharide export system permease protein [K11720]
lssB (LPV_1648): ATP-binding cassette, subfamily C, bacterial LapB [K12541]
